One subsystem of SRR9206235.asm1 (Gibbons-Lab/2021_microbiome_course_data), a genome-scale metabolic model of an organism or community that the file does not name: 13 reactions and 9 genes.
The model file names no subsystems; reactions are grouped by the subsystem or pathway that their identifiers have in BiGG, VMH, KEGG or MetaCyc, so a group may be only a fragment of its pathway.

1. N-Acetylneuraminate pyruvate-lyase, EC 2.5.1.56
   N-Acetyl-D-mannosamine + H2O + Phosphoenolpyruvate <-> N-Acetylneuraminate + Phosphate  (cytosol)

2. Murein D,D-carboxypeptidase (murein5p3p) (periplasm), EC 3.4.16.4
   H2O + Two linked disacharide pentapeptide and tripeptide murein units (uncrosslinked, middle of chain) -> D-Alanine + Two linked disacharide tetrapeptide and tripeptide murein units (uncrosslinked, middle of chain)  (periplasm)
   Genes: k141_21_12 or k141_75_35

3. Murein L,D-carboxypeptidase (murein4p3p) (periplasm), EC 3.4.17.13
   H2O + Two linked disacharide tetrapeptide and tripeptide murein units (uncrosslinked, middle of chain) -> D-Alanine + Two linked disacharide tripeptide murein units (uncrosslinked, middle of chain)  (periplasm)

4. Murein polymerizing transglycosylase
   2 Undecaprenyl-diphospho-N-acetylmuramoyl-(N-acetylglucosamine)-L-ala-D-glu-meso-2,6-diaminopimeloyl-D-ala-D-ala [cytosol] -> 2 H+ [cytosol] + Two linked disacharide pentapeptide murein units (uncrosslinked, middle of chain) [periplasm] + 2 Undecaprenyl diphosphate [cytosol]
   Genes: k141_42_24 or k141_48_11 or k141_60_146 or k141_75_149 or (k141_48_11 and k141_75_149) or (k141_60_146 and k141_75_149)

5. Murein crosslinking transpeptidase 1A:(A2pm->D-ala) (periplasm)
   Two linked disacharide pentapeptide murein units (uncrosslinked, middle of chain) -> D-Alanine + Two disacharide linked murein units, pentapeptide crosslinked tetrapeptide (A2pm->D-ala) (middle of chain)  (periplasm)
   Genes: k141_40_15 or k141_42_24 or k141_60_146 or k141_75_145 or (k141_40_15 and k141_60_146)

6. Murein D,D-carboxypeptidase (murein5px4p) (periplasm), EC 3.4.16.4
   H2O + Two disacharide linked murein units, pentapeptide crosslinked tetrapeptide (A2pm->D-ala) (middle of chain) -> D-Alanine + Two disacharide linked murein units, tetrapeptide corsslinked tetrapeptide (A2pm->D-ala) (middle of chain)  (periplasm)
   Genes: k141_21_12 or k141_75_35

7. Murein crosslinking transpeptidase 1B:(A2pm->A2pm) (periplasm)
   Two linked disacharide pentapeptide murein units (uncrosslinked, middle of chain) -> D-Alanyl-D-alanine + Two disacharide linked murein units, pentapeptide corsslinked tripeptide (A2pm->A2pm) (middle of chain)  (periplasm)
   Genes: k141_42_24 or k141_60_146

8. Murein D,D-carboxypeptidase (murein5p5p) (periplasm), EC 3.4.16.4
   H2O + Two linked disacharide pentapeptide murein units (uncrosslinked, middle of chain) -> D-Alanine + Two linked disacharide pentapeptide and tetrapeptide murein units (uncrosslinked, middle of chain)  (periplasm)
   Genes: k141_21_12 or k141_75_35

9. Murein D,D-carboxypeptidase (murein5p4p) (periplasm), EC 3.4.16.4
   H2O + Two linked disacharide pentapeptide and tetrapeptide murein units (uncrosslinked, middle of chain) -> D-Alanine + Two linked disacharide tetrapeptide murein units (uncrosslinked, middle of chain)  (periplasm)
   Genes: k141_21_12 or k141_75_35

10. Murein L,D-carboxypeptidase (murein4p4p) (periplasm), EC 3.4.17.13
   H2O + Two linked disacharide tetrapeptide murein units (uncrosslinked, middle of chain) -> D-Alanine + Two linked disacharide tetrapeptide and tripeptide murein units (uncrosslinked, middle of chain)  (periplasm)

11. Murein polymerizing transglycosylase 2 (three linked units)
   Two linked disacharide pentapeptide murein units (uncrosslinked, middle of chain) [periplasm] + Undecaprenyl-diphospho-N-acetylmuramoyl-(N-acetylglucosamine)-L-ala-D-glu-meso-2,6-diaminopimeloyl-D-ala-D-ala [cytosol] -> H+ [cytosol] + Three linked disacharide pentapeptide murein units (uncrosslinked, middle of chain) [periplasm] + Undecaprenyl diphosphate [cytosol]
   Genes: k141_19_33 or k141_42_24 or k141_48_11 or k141_60_146 or k141_75_149 or (k141_48_11 and k141_75_149) or (k141_60_146 and k141_75_149)

12. Murein crosslinking transpeptidase 1A:(A2pm->D-ala) (periplasm)
   Three linked disacharide pentapeptide murein units (uncrosslinked, middle of chain) -> 2 D-Alanine + Three disacharide linked murein units (pentapeptide crosslinked tetrapeptide (A2pm->D-ala) tetrapeptide corsslinked tetrapeptide (A2pm->D-ala)) (middle of chain)  (periplasm)
   Genes: k141_40_15 or k141_42_24 or k141_60_146 or k141_75_145 or (k141_40_15 and k141_60_146)

13. Murein D,D-carboxypeptidase (murein5px4px4p) (periplasm), EC 3.4.16.4
   H2O + Three disacharide linked murein units (pentapeptide crosslinked tetrapeptide (A2pm->D-ala) tetrapeptide corsslinked tetrapeptide (A2pm->D-ala)) (middle of chain) -> D-Alanine + Three disacharide linked murein units (tetrapeptide crosslinked tetrapeptide (A2pm->D-ala) & tetrapeptide corsslinked tetrapeptide (A2pm->D-ala)) (middle of chain)  (periplasm)
   Genes: k141_21_12 or k141_75_35

Subsystem: Murein Biosynthesis